Cardiolipin Biosynthesis CL(14:0/14:0/17:0/i-17:0) (SMP0198893)

Organism: Homo sapiens
Category: Metabolite Pathway / Metabolic

Description
Cardiolipin (CL) is an important component of the inner mitochondrial membrane where it constitutes about 20% of the total lipid composition. It is essential for the optimal function of numerous enzymes that are involved in mitochondrial energy metabolism (Wikipedia). Cardiolipin biosynthesis occurs mainly in the mitochondria, but there also exists an alternative synthesis route for CDP-diacylglycerol that takes place in the endoplasmic reticulum. This second route may supplement this pathway. All membrane-localized enzymes are coloured dark green in the image. First, dihydroxyacetone phosphate (or glycerone phosphate) from glycolysis is used by the cytosolic enzyme glycerol-3-phosphate dehydrogenase [NAD(+)] to synthesize sn-glycerol 3-phosphate. Second, the mitochondrial outer membrane enzyme glycerol-3-phosphate acyltransferase esterifies an acyl-group to the sn-1 position of sn-glycerol 3-phosphate to form 1-acyl-sn-glycerol 3-phosphate (lysophosphatidic acid or LPA). Third, the enzyme 1-acyl-sn-glycerol-3-phosphate acyltransferase converts LPA into phosphatidic acid (PA or 1,2-diacyl-sn-glycerol 3-phosphate) by esterifying an acyl-group to the sn-2 position of the glycerol backbone. PA is then transferred to the inner mitochondrial membrane to continue cardiolipin synthesis. Fourth, magnesium-dependent phosphatidate cytidylyltransferase catalyzes the conversion of PA into CDP-diacylglycerol. Fifth, CDP-diacylglycerol--glycerol-3-phosphate 3-phosphatidyltransferase synthesizes phosphatidylglycerophosphate (PGP). Sixth, phosphatidylglycerophosphatase and protein-tyrosine phosphatase dephosphorylates PGP to form phosphatidylglycerol (PG). Last, cardiolipin synthase catalyzes the synthesis of cardiolipin by transferring a phosphatidyl group from a second CDP-diacylglycerol to PG. It requires a divalent metal cation cofactor.

References
PMID 16678169, PMID 21173190, PMID 22409430, PMID 18238778, PMID 24549054, PMID 7772607, PMID 14702039, PMID 17974005